AGORA2 Vibrio parahaemolyticus v110: Miscellaneous
Organism: Vibrio parahaemolyticus v110
14 reactions and 33 genes.

reaction | equation | compartment | EC | gene rule | PMID
ADP:alpha-D-aldose-1-phosphate adenylyltransferase | ADP + beta-L-Aldose 1-phosphate <=> ADP-aldose + phosphate | cytosol | - | WP_023624894.1 or WP_005464869.1 | -
Amide hydrolase | Amide + H2O <=> R total + Ammonium | cytosol | - | (WP_023622908.1 or I605_RS0111205 or I605_RS0101815) or I605_RS0115345 | -
cyclic 2,3-diphosphoglycerate synthase | 2,3-bisphosphonato-D-glycerate(5-) + ATP + H+ <=> ADP + Cyclic 2,3-bisphospho-D-glycerate + phosphate | cytosol | - | WP_005455572.1 or I605_RS0105655 | -
D-Glyceraldehyde 3-phosphate phosphatase | L-arginine + Glyceraldehyde 3-phosphate <=> H+ + L-N2-(2-Carboxyethyl)arginine + phosphate | cytosol | - | I605_RS0117670 or WP_005455110.1 | -
Carboxylic Acid Dissociation | CO2 + H2O <=> H+ + Bicarbonate | cytosol | 4.2.1.1 | (WP_005462578.1 or I605_RS0118230 or I605_RS0110810 or WP_023623729.1) or WP_023624529.1 | -
Peptidylproline Cis-Trans-Isomerase | Peptidylproline-(Omega=0) <=> Peptidylproline-(Omega=180) | cytosol | 5.2.1.8 | WP_005461979.1 or WP_023624119.1 | -
Methylated-DNA-[Protein]-Cysteine S-Methyltransferase | Protein-L-Cysteine + Dna-Containing-6-O-Methylguanine <=> Protein-S-Methyl-L-Cysteine + Dna-Containing-Guanine | cytosol | 2.1.1.63 | I605_RS0113620 or WP_023623952.1 or WP_023623665.1 | -
Aminoacyl-tRNA Aminoacylhydrolase | N-Substituted-Aminoacyl-tRNA + H2O => N-Substituted-Amino-Acid + tRNA | cytosol | 3.1.1.29 | I605_RS0113800 or I605_RS0120465 | -
alcohol:NAD+ oxidoreductase | 2-Hydroxymethylnaphthalene + NAD+ <=> 2-Naphthaldehyde + H+ + NADH | cytosol | - | WP_023624965.1 or WP_015296573.1 or WP_023624759.1 or I605_RS0104645 or WP_023623800.1 or I605_RS0125400 | -
alcohol:NAD+ oxidoreductase | 1-Hydroxymethylnaphthalene + NAD+ <=> 1-Naphthaldehyde + H+ + NADH | cytosol | - | I605_RS0125400 or WP_023623800.1 or I605_RS0104645 or WP_023624759.1 or WP_015296573.1 or WP_023624965.1 | -
NAD+:peptide-diphthamide N-(ADP-D-ribosyl)transferase | NAD+ + Peptide diphthamide <=> H+ + Nicotinamide + Peptide N-(ADP-D-ribosyl)diphthamide | cytosol | - | I605_RS0118620 or WP_005494080.1 | -
primary_alcohol:NAD+ oxidoreductase | Primary alcohol + NAD+ <=> Aldehyde + H+ + NADH | cytosol | - | WP_023624965.1 or WP_015296573.1 or WP_023624759.1 or I605_RS0104645 or WP_023623800.1 or I605_RS0125400 | -
Peroxidase (Multiple Substrates) | Hydrogen peroxide + methanol => formaldehyde + 2 H2O | cytosol | 1.11.1.21, 1.11.1.6, 1.11.1.7 | (I605_RS0122100 or I605_RS0120380) or (I605_RS0120380 or I605_RS0122100 or WP_005381738.1) | -
Secondary_alcohol:NAD+ oxidoreductase | Secondary alcohol + NAD+ <=> H+ + Ketone + NADH | cytosol | - | I605_RS0104645 or WP_023624759.1 or WP_015296573.1 or WP_023624965.1 or I605_RS0125400 or WP_023623800.1 | -

Genes: WP_023624894.1, WP_005464869.1, WP_023622908.1, I605_RS0111205, I605_RS0101815, I605_RS0115345, WP_005455572.1, I605_RS0105655, I605_RS0117670, WP_005455110.1, WP_005462578.1, I605_RS0118230, I605_RS0110810, WP_023623729.1, WP_023624529.1, WP_005461979.1, WP_023624119.1, I605_RS0113620, WP_023623952.1, WP_023623665.1, I605_RS0113800, I605_RS0120465, WP_023624965.1, WP_015296573.1, WP_023624759.1, I605_RS0104645, WP_023623800.1, I605_RS0125400, I605_RS0118620, WP_005494080.1, I605_RS0122100, I605_RS0120380, WP_005381738.1